AGORA2 Butyricicoccus nov ERR2221182: Pyrimidine synthesis
Organism: Butyricicoccus nov ERR2221182
10 reactions and 18 genes.

1. Carbamoyl-Phosphate Synthase (Glutamine-Hydrolysing) (CBPS), EC 6.3.5.5
   2 ATP + L-glutamine + H2O + Bicarbonate => 2 ADP + Carbamoyl phosphate + L-glutamate + 2 H+ + phosphate  (cytosol)
   Genes: ERR2221182.contigs.RAST.CDS.2729 and ERR2221182.contigs.RAST.CDS.2730

2. aspartate carbamoyltransferase (ASPCT), EC 2.1.3.2
   L-aspartate + Carbamoyl phosphate => N-Carbamoyl-L-aspartate + H+ + phosphate  (cytosol)
   Genes: ERR2221182.contigs.RAST.CDS.321 or ERR2221182.contigs.RAST.CDS.320

3. Dihydroorotase (DHORTS), EC 3.5.2.3
   (S)-dihydroorotate + H2O <=> N-Carbamoyl-L-aspartate + H+  (cytosol)
   Genes: ERR2221182.contigs.RAST.CDS.1910

4. CTP Synthase (Glutamine) (CTPS2), EC 6.3.4.2
   ATP + L-glutamine + H2O + UTP => ADP + CTP + L-glutamate + 2 H+ + phosphate  (cytosol)
   Genes: ERR2221182.contigs.RAST.CDS.450

5. dihydoorotic acid dehydrogenase (quinone8) (DHORD2), EC 1.3.5.2
   (S)-dihydroorotate + Ubiquinone-8 => Orotate + Ubiquinol-8  (cytosol)
   Genes: ERR2221182.contigs.RAST.CDS.2727 and ERR2221182.contigs.RAST.CDS.2726

6. Orotidine-5-phosphate pyrophosphate phosphoribosyltransferase (OROTPT), EC 2.4.2.10
   Orotate + 5-Phospho-alpha-D-ribose 1-diphosphate => Orotidine 5-phosphate + Diphosphate  (cytosol)
   Genes: ERR2221182.contigs.RAST.CDS.2716

7. Orotidine-5-Phosphate Decarboxylase (OMPDC), EC 4.1.1.23
   H+ + Orotidine 5-phosphate => CO2 + UMP  (cytosol)
   Genes: ERR2221182.contigs.RAST.CDS.2731

8. dihydroorotic acid (menaquinone-8) (DHORD5), EC 1.3.5.2
   (S)-dihydroorotate + Menaquinone 8 => Menaquinol 8 + Orotate  (cytosol)
   Genes: ERR2221182.contigs.RAST.CDS.2726 and ERR2221182.contigs.RAST.CDS.2727

9. thymidine kinase GTPThymidine (TMDK2), EC 2.7.1.21
   GTP + Thymidine => dTMP + GDP + H+  (cytosol)

10. yUMP synthetase (YUMPS), EC 4.2.1.70
   alpha-D-Ribose 5-phosphate + uracil <=> H2O + Pseudouridine 5-phosphate  (cytosol)
   Genes: ((ERR2221182.contigs.RAST.CDS.1866 or ERR2221182.contigs.RAST.CDS.767) and ERR2221182.contigs.RAST.CDS.2025) or unknown genes and ERR2221182.contigs.RAST.CDS.2876 and ERR2221182.contigs.RAST.CDS.1810 and (ERR2221182.contigs.RAST.CDS.2662 or ERR2221182.contigs.RAST.CDS.3049) and ERR2221182.contigs.RAST.CDS.1529)

Genes: ERR2221182.contigs.RAST.CDS.321, ERR2221182.contigs.RAST.CDS.320, ERR2221182.contigs.RAST.CDS.2729, ERR2221182.contigs.RAST.CDS.2730, ERR2221182.contigs.RAST.CDS.450, ERR2221182.contigs.RAST.CDS.2727, ERR2221182.contigs.RAST.CDS.2726, ERR2221182.contigs.RAST.CDS.1910, ERR2221182.contigs.RAST.CDS.2731, ERR2221182.contigs.RAST.CDS.2716, ERR2221182.contigs.RAST.CDS.1866, ERR2221182.contigs.RAST.CDS.767, ERR2221182.contigs.RAST.CDS.2025, ERR2221182.contigs.RAST.CDS.2876, ERR2221182.contigs.RAST.CDS.1810, ERR2221182.contigs.RAST.CDS.2662, ERR2221182.contigs.RAST.CDS.3049, ERR2221182.contigs.RAST.CDS.1529